One subsystem of Lactobacillus plantarum strain FlyG11.1.2 (Tjmoutinho/Lactobacillus), a genome-scale metabolic model of Lactiplantibacillus plantarum: 14 reactions and 22 genes.
The model file names no subsystems; reactions are grouped by the subsystem or pathway that their identifiers have in BiGG, VMH, KEGG or MetaCyc, so a group may be only a fragment of its pathway.

1. Succinate-semialdehyde:NADP+ oxidoreductase, EC 1.2.1.16, 1.2.1.79
   H2O + NADP + 4-Oxobutanoate -> NADPH + Succinate + 2 H+  (cytosol)
   Genes: 1590_._614_._peg_._2257 or 1590_._614_._peg_._2258

2. N-Acetyl-L-aspartate amidohydrolase, EC 3.5.1.15
   H2O + N-Acetyl-L-aspartate <-> Acetate + L-Aspartate  (cytosol)
   Genes: 1590_._614_._peg_._2011

3. L-aspartate:L-glutamine amido-ligase (AMP-forming), EC 6.3.5.4
   H2O + ATP + L-Aspartate + L-Glutamine -> PPi + AMP + L-Glutamate + 2 H+ + L-Asparagine  (cytosol)
   Genes: 1590_._614_._peg_._2264 or 1590_._614_._peg_._2849

4. L-Glutamate:ammonia ligase (ADP-forming), EC 6.3.1.2
   ATP + NH3 + L-Glutamate -> ADP + Phosphate + L-Glutamine + H+  (cytosol)
   Genes: 1590_._614_._peg_._338 or 1590_._614_._peg_._339

5. L-Glutamate:NADP+ oxidoreductase (deaminating), EC 1.4.1.3, 1.4.1.4
   H2O + NADP + L-Glutamate <-> NADPH + NH3 + 2-Oxoglutarate + H+  (cytosol)
   Genes: 1590_._614_._peg_._625

6. L-Aspartate:2-oxoglutarate aminotransferase, EC 2.6.1.1
   2-Oxoglutarate + L-Aspartate <-> L-Glutamate + Oxaloacetate  (cytosol)
   Genes: 1590_._614_._peg_._1097 or 1590_._614_._peg_._184 or 1590_._614_._peg_._2954 or 1590_._614_._peg_._3042 or 1590_._614_._peg_._3043 or 1590_._614_._peg_._906 or 1590_._614_._peg_._909

7. L-glutamate 1-carboxy-lyase (4-aminobutanoate-forming), EC 4.1.1.15
   L-Glutamate + H+ -> CO2 + GABA  (cytosol)
   Genes: 1590_._614_._peg_._1858

8. L-Asparagine amidohydrolase, EC 3.5.1.1, 3.5.1.38
   H2O + L-Asparagine -> NH3 + L-Aspartate  (cytosol)
   Genes: 1590_._614_._peg_._3093

9. L-Aspartate:ammonia ligase (AMP-forming), EC 6.3.1.1, 6.3.5.4
   ATP + NH3 + L-Aspartate -> PPi + AMP + 2 H+ + L-Asparagine  (cytosol)
   Genes: 1590_._614_._peg_._2870

10. L-Citrulline:L-aspartate ligase (AMP-forming), EC 6.3.4.5
   ATP + L-Aspartate + Citrulline <-> PPi + AMP + 2 H+ + L-Argininosuccinate  (cytosol)
   Genes: 1590_._614_._peg_._729

11. 2-(Nomega-L-arginino)succinate arginine-lyase (fumarate-forming), EC 4.3.2.1
   L-Argininosuccinate <-> L-Arginine + Fumarate  (cytosol)
   Genes: 1590_._614_._peg_._728

12. L-Aspartate ammonia-lyase, EC 3.5.1.38, 4.3.1.1
   L-Aspartate <-> NH3 + Fumarate  (cytosol)
   Genes: 1590_._614_._peg_._2331

13. Succinate-semialdehyde:NAD+ oxidoreductase, EC 1.2.1.16, 1.2.1.24
   H2O + NAD + 4-Oxobutanoate -> NADH + Succinate + 2 H+  (cytosol)
   Genes: 1590_._614_._peg_._2257 or 1590_._614_._peg_._2258

14. Carbon-dioxide:ammonia ligase (ADP-forming,carbamate-phosphorylating), EC 6.3.4.16, 6.3.4.16-
   H2O + 2 ATP + CO2 + NH3 <-> 2 ADP + Phosphate + 3 H+ + Carbamoylphosphate  (cytosol)
   Genes: 1590_._614_._peg_._1939

Genes: 1590_._614_._peg_._2257, 1590_._614_._peg_._2258, 1590_._614_._peg_._2264, 1590_._614_._peg_._2849, 1590_._614_._peg_._728, 1590_._614_._peg_._2011, 1590_._614_._peg_._2870, 1590_._614_._peg_._338, 1590_._614_._peg_._339, 1590_._614_._peg_._1939, 1590_._614_._peg_._625, 1590_._614_._peg_._1097, 1590_._614_._peg_._184, 1590_._614_._peg_._2954, 1590_._614_._peg_._3042, 1590_._614_._peg_._3043, 1590_._614_._peg_._906, 1590_._614_._peg_._909, 1590_._614_._peg_._1858, 1590_._614_._peg_._729, 1590_._614_._peg_._3093, 1590_._614_._peg_._2331

Subsystem: Alanine, aspartate and glutamate metabolism